Lactobacillus taiwanensis strain 111z (Tjmoutinho/Lactobacillus): genome-scale metabolic model of Lactobacillus taiwanensis
File 508451.16.xml in the GitHub repository Tjmoutinho/Lactobacillus.

The model has 871 reactions, 955 metabolites and 397 genes. Metabolites by compartment: cytosol 865, extracellular 90.
The model file names no subsystems; reactions are grouped by the subsystem or pathway that their identifiers have in BiGG, VMH, KEGG or MetaCyc, so a group may be only a fragment of its pathway.

Subsystems (reactions, genes):
- Reactions with no subsystem: 246, 176
- Transport: 94, 56
- Exchange and demand reactions: 91, 0
- Pyrimidine metabolism: 37, 33
- Purine metabolism: 32, 24
- Glycolysis / Gluconeogenesis: 17, 26
- Galactose metabolism: 15, 14
- Porphyrin and chlorophyll metabolism: 15, 1
- Pentose phosphate pathway: 15, 14
- Amino sugar and nucleotide sugar metabolism: 14, 12
- Starch and sucrose metabolism: 10, 9
- Pantothenate and CoA biosynthesis: 9, 4
- Alanine, aspartate and glutamate metabolism: 9, 9
- Terpenoid backbone biosynthesis: 9, 9
- Arginine and proline metabolism: 8, 6
- Glycerophospholipid metabolism: 8, 7
- One carbon pool by folate: 8, 5
- Nicotinate and nicotinamide metabolism: 8, 7
- Peptidoglycan biosynthesis: 7, 4
- Riboflavin metabolism: 7, 4
- Lysine biosynthesis: 7, 4
- Glycine, serine and threonine metabolism: 7, 9
- Pyruvate metabolism: 7, 9
- Pentose and glucuronate interconversions: 7, 8
- Naphthalene degradation: 7, 4
- Ubiquinone and other terpenoid-quinone biosynthesis: 7, 2
- Propanoate metabolism: 6, 9
- Primary bile acid biosynthesis: 6, 2
- Fatty acid elongation: 6, 1
- Fructose and mannose metabolism: 6, 6
- Anthocyanin biosynthesis: 6, 1
- Thiamine metabolism: 6, 5
- Streptomycin biosynthesis: 5, 6
- Tryptophan metabolism: 5, 2
- Vitamin B6 metabolism: 5, 2
- Sphingolipid metabolism: 4, 3
- Cysteine and methionine metabolism: 4, 6
- Atrazine degradation: 4, 3
- Retinol metabolism: 4, 4
- Histidine metabolism: 4, 4
- Tyrosine metabolism: 4, 5
- Valine, leucine and isoleucine degradation: 4, 1
- Geraniol degradation: 3, 1
- Drug metabolism - cytochrome P450: 3, 3
- Glutathione metabolism: 3, 3
- D-Glutamine and D-glutamate metabolism: 3, 3
- Limonene and pinene degradation: 2, 1
- Methane metabolism: 2, 4
- Citrate cycle (TCA cycle): 2, 2
- Ascorbate and aldarate metabolism: 2, 2
- Taurine and hypotaurine metabolism: 2, 3
- Phenylalanine metabolism: 2, 2
- Fatty Acid Degradation: 2, 4
- Steroid biosynthesis: 2, 1
- Carbon fixation in photosynthetic organisms: 2, 2
- Ether lipid metabolism: 2, 1
- Polycyclic aromatic hydrocarbon degradation: 2, 1
- Chloroalkane and chloroalkene degradation: 2, 3
- D-Alanine metabolism: 2, 2
- Carotenoid biosynthesis: 2, 2
- Glycosphingolipid biosynthesis - ganglio series: 2, 2
- Folate biosynthesis: 2, 1
- Fatty acid biosynthesis: 2, 0
- superpathway of chorismate metabolism: 2, 0
- glycine betaine biosynthesis IV (from glycine): 2, 0
- S-adenosyl-L-methionine cycle I: 1, 1
- (aminomethyl)phosphonate degradation: 1, 1
- beta-Alanine metabolism: 1, 1
- Phosphonate and phosphinate metabolism: 1, 1
- pyruvate fermentation to opines: 1, 1
- L-proline biosynthesis II (from arginine): 1, 1
- poly(ribitol phosphate) wall teichoic acid biosynthesis I (B. subtilis): 1, 1
- fructan biosynthesis: 1, 1
- glycerol degradation I: 1, 1
- citrate lyase activation: 1, 1
- Clavulanic acid biosynthesis: 1, 1
- Synthesis and degradation of ketone bodies: 1, 1
- succinoglycan biosynthesis: 1, 1
- Lysine degradation: 1, 0
- Flavone and flavonol biosynthesis: 1, 1
- Butanoate metabolism: 1, 1
- rubber biosynthesis: 1, 1
- Nitrogen metabolism: 1, 1
- sophoraflavanone G biosynthesis: 1, 1
- glycerol degradation V: 1, 3
- heterolactic fermentation: 1, 1
- ATP biosynthesis: 1, 5
- Lipopolysaccharide biosynthesis: 1, 1
- superpathway of methylglyoxal degradation: 1, 1
- aerobic respiration I (cytochrome c): 1, 1
- dibenzothiophene desulfurization: 1, 1
- lactose degradation II: 1, 1
- Cyanoamino acid metabolism: 1, 1
- ophiobolin F biosynthesis: 1, 1
- Metabolism of xenobiotics by cytochrome P450: 1, 3
- L-lysine biosynthesis V: 1, 1
- Glycerolipid metabolism: 1, 3
- Drug metabolism - other enzymes: 1, 1
- C5-Branched dibasic acid metabolism: 1, 1
- sedoheptulose bisphosphate bypass: 1, 3
- pentose phosphate pathway (oxidative branch) I: 1, 1
- superpathway of pentose and pentitol degradation: 1, 2
- Benzoate degradation: 1, 0
- L-leucine degradation I: 1, 0
- enterobacterial common antigen biosynthesis: 1, 0
- L-isoleucine degradation I: 1, 0

Biomass reaction GramPositiveBiomass auto biomass: 41.2914 ATP + 0.00793966 NAD + 0.00793966 NADP + 0.00793966 CoA + 0.00793966 FAD + 0.00793966 Pyridoxal phosphate + 0.00793966 S-Adenosyl-L-methionine + 0.261005 L-Glutamate + 0.00793966 Heme + 0.00793966 Mn2+ + 0.409331 Glycine + 0.00793966 Zn2+ + 0.267561 L-Alanine + 0.0424026 GTP + 0.323695 L-Lysine + 0.148326 L-Aspartate + 0.00793966 GSH + 0.00793966 Sulfate + 0.193398 L-Arginine + 0.0261242 CTP + 0.261005 L-Glutamine + 0.216753 L-Serine + 0.00793966 TPP + 0.00793966 Cu2+ + 0.113498 L-Methionine + 0.0282247 UTP + 0.00793966 Ca2+ + 0.0544956 L-Tryptophan + 0.176189 L-Phenylalanine + 41.257 H+ + 0.11104 L-Tyrosine + 0.056954 L-Cysteine + 0.00793966 Tetrahydrofolate + 0.00793966 Cl- + 0.34746 L-Leucine + 0.017699 dATP + 0.00793966 Putrescine + 0.0819482 L-Histidine + 0.161028 L-Proline + 0.148326 L-Asparagine + 0.00793966 Co2+ + 0.307716 L-Valine + 0.186842 L-Threonine + 0.00793966 Calomide + 0.00793966 10-Formyltetrahydrofolate + 0.00793966 K+ + 0.00793966 Riboflavin + 0.00917876 dGTP + 0.00793966 Mg + 0.00793966 Spermidine + 0.270429 L-Isoleucine + 0.00793966 5-Methyltetrahydrofolate + 0.00917876 dCTP + 0.017699 TTP + 0.00793966 Siroheme + 0.00180606 Bactoprenyl diphosphate + 0.00793966 Fe2+ + 0.00793966 fe3 + 0.00180606 tcam + 0.00793966 ACP + 0.00793966 2-Demethylmenaquinone 8 + 0.00793966 Menaquinone 8 + 0.00858713 phosphatidylethanolamine dioctadecanoyl + 0.00858713 Phosphatidylglycerol dioctadecanoyl + 0.00793966 Ubiquinone-8 + 0.00180606 Peptidoglycan polymer (n subunits) + 0.00180606 glycerol teichoic acid (n=45), linked, unsubstituted + 0.00180606 glycerol teichoic acid (n=45), linked, D-ala substituted + 0.00180606 glycerol teichoic acid (n=45), linked, glucose substituted + 0.00858713 Diisoheptadecanoylphosphatidylethanolamine + 0.00858713 Dianteisoheptadecanoylphosphatidylethanolamine + 0.00858713 Diisoheptadecanoylphosphatidylglycerol + 0.00858713 Dianteisoheptadecanoylphosphatidylglycerol + 0.00180606 Stearoyllipoteichoic acid (n=24), linked, unsubstituted + 0.00180606 Isoheptadecanoyllipoteichoic acid (n=24), linked, unsubstituted + 0.00180606 Anteisoheptadecanoyllipoteichoic acid (n=24), linked, unsubstituted + 0.00180606 Stearoyllipoteichoic acid (n=24), linked, glucose substituted + 0.00180606 Isoheptadecanoyllipoteichoic acid (n=24), linked, glucose substituted + 0.00180606 Anteisoheptadecanoyllipoteichoic acid (n=24), linked, glucose substituted + 0.00180606 Stearoyllipoteichoic acid (n=24), linked, N-acetyl-D-glucosamine + 0.00180606 Isoheptadecanoyllipoteichoic acid (n=24), linked, N-acetyl-D-glucosamine + 0.00180606 Anteisoheptadecanoyllipoteichoic acid (n=24), linked, N-acetyl-D-glucosamine + 0.00180606 Stearoyllipoteichoic acid (n=24), linked, D-alanine substituted + 0.00180606 Isoheptadecanoyllipoteichoic acid (n=24), linked, D-alanine substituted + 0.00180606 Anteisoheptadecanoyllipoteichoic acid (n=24), linked, D-alanine substituted + 0.00858713 Stearoylcardiolipin (B. subtilis) + 0.00858713 Isoheptadecanoylcardiolipin (B. subtilis) + 0.00858713 Anteisoheptadecanoylcardiolipin (B. subtilis) + Protein biosynthesis + DNA replication + RNA transcription => 45.354 H2O + 41.257 ADP + 41.2491 Phosphate + 0.184902 PPi + 0.00793966 Dimethylbenzimidazole + 0.00793966 Cobinamide + Biomass + 0.00793966 apo-ACP + 0.00722423 Peptidoglycan polymer (n-1 subunits)